Pathway: Microbial metabolism in diverse environments - Parabacteroides goldsteinii
KEGG pathway pgol01120
Organism: Parabacteroides goldsteinii (Prokaryotes > Bacteria > Bacteroidota > Parabacteroides)
Projected from a reference pathway through KEGG orthologs, so not all of it need apply to this organism.
Class: Pathway map

Pentose phosphate pathway (Pentose phosphate cycle) (module M00004, complete in this genome):
1) beta-D-Glucose 6-phosphate <=> D-Glucono-1,5-lactone 6-phosphate. beta-D-Glucose 6-phosphate + NADP+ <=> D-Glucono-1,5-lactone 6-phosphate + NADPH + H+ (R02736, EC 1.1.1.363, 1.1.1.49). Catalysed by glucose-6-phosphate 1-dehydrogenase: zwf (K6V26_10950). Alternatively: beta-D-Glucose 6-phosphate + NAD+ <=> D-Glucono-1,5-lactone 6-phosphate + NADH + H+ (R10907, EC 1.1.1.363). Catalysed by glucose-6-phosphate 1-dehydrogenase: zwf.
2) D-Glucono-1,5-lactone 6-phosphate <=> 6-Phospho-D-gluconate. D-Glucono-1,5-lactone 6-phosphate + H2O <=> 6-Phospho-D-gluconate (R02035, EC 3.1.1.31). Catalysed by 6-phosphogluconolactonase: pgl (K6V26_10945).
3) 6-Phospho-D-gluconate <=> D-Ribulose 5-phosphate. 6-Phospho-D-gluconate + NADP+ <=> D-Ribulose 5-phosphate + CO2 + NADPH + H+ (R01528, EC 1.1.1.44). Catalysed by 6-phosphogluconate dehydrogenase: gnd (K6V26_10955). Alternatively: 6-Phospho-D-gluconate + NAD+ <=> D-Ribulose 5-phosphate + CO2 + NADH + H+ (R10221, EC 1.1.1.343). Catalysed by 6-phosphogluconate dehydrogenase: gnd.
4) D-Ribulose 5-phosphate <=> D-Xylulose 5-phosphate (R01529, EC 5.1.3.1). Catalysed by ribulose-phosphate 3-epimerase: K6V26_08005, rpe (K6V26_13465).
5) From the product of step 3: D-Ribulose 5-phosphate <=> D-Ribose 5-phosphate. D-Ribose 5-phosphate <=> D-Ribulose 5-phosphate (R01056, EC 5.3.1.6). Catalysed by ribose 5-phosphate isomerase A: rpiA (K6V26_01150); ribose 5-phosphate isomerase B: rpiB (K6V26_12560).
6) D-Ribose 5-phosphate + D-Xylulose 5-phosphate <=> Sedoheptulose 7-phosphate + D-Glyceraldehyde 3-phosphate. Sedoheptulose 7-phosphate + D-Glyceraldehyde 3-phosphate <=> D-Ribose 5-phosphate + D-Xylulose 5-phosphate (R01641, EC 2.2.1.1). Catalysed by transketolase: K6V26_12555.
7) Sedoheptulose 7-phosphate + D-Glyceraldehyde 3-phosphate <=> D-Erythrose 4-phosphate + D-Fructose 6-phosphate (R08575, EC 2.2.1.2). Catalysed by transaldolase: fsa (K6V26_19260).
8) D-Erythrose 4-phosphate + D-Xylulose 5-phosphate <=> D-Fructose 6-phosphate + D-Glyceraldehyde 3-phosphate. D-Fructose 6-phosphate + D-Glyceraldehyde 3-phosphate <=> D-Erythrose 4-phosphate + D-Xylulose 5-phosphate (R01067, EC 2.2.1.1). Catalysed by transketolase: K6V26_12555.
9) D-Fructose 6-phosphate <=> alpha-D-Glucose 6-phosphate. alpha-D-Glucose 6-phosphate <=> D-Fructose 6-phosphate (R13199, EC 5.3.1.9). Catalysed by glucose-6-phosphate isomerase: K6V26_03805; glucose-6-phosphate isomerase, archaeal: K6V26_03395, K6V26_03405.
10) alpha-D-Glucose 6-phosphate <=> beta-D-Glucose 6-phosphate (R02739, EC 5.3.1.9). Catalysed by glucose-6-phosphate isomerase: K6V26_03805; glucose-6-phosphate isomerase, archaeal: K6V26_03395, K6V26_03405.

Galacturonate degradation, bacteria, galacturonate => pyruvate + glyceraldehyde-3P (module M00631, complete in this genome):
1) D-Galacturonate <=> D-Tagaturonate (R01983, EC 5.3.1.12). Catalysed by glucuronate isomerase: uxaC (K6V26_24190).
2) D-Tagaturonate <=> D-Altronate. D-Altronate + NAD+ <=> D-Tagaturonate + NADH + H+ (R02555, EC 1.1.1.58). Catalysed by tagaturonate reductase: K6V26_20660.
3) D-Altronate <=> 2-Dehydro-3-deoxy-D-gluconate. D-Altronate <=> 2-Dehydro-3-deoxy-D-gluconate + H2O (R01540, EC 4.2.1.7). Catalysed by altronate hydrolase: K6V26_20665.
4) 2-Dehydro-3-deoxy-D-gluconate <=> 2-Dehydro-3-deoxy-6-phospho-D-gluconate. ATP + 2-Dehydro-3-deoxy-D-gluconate <=> ADP + 2-Dehydro-3-deoxy-6-phospho-D-gluconate (R01541, EC 2.7.1.45). Catalysed by 2-dehydro-3-deoxygluconokinase: K6V26_24200.
5) 2-Dehydro-3-deoxy-6-phospho-D-gluconate <=> Pyruvate + D-Glyceraldehyde 3-phosphate. 2-Dehydro-3-deoxy-6-phospho-D-gluconate <=> D-Glyceraldehyde 3-phosphate + Pyruvate (R05605, EC 4.1.2.14). Catalysed by 2-dehydro-3-deoxyphosphogluconate aldolase / (4S)-4-hydroxy-2-oxoglutarate aldolase: K6V26_24195.

Phosphate acetyltransferase-acetate kinase pathway, acetyl-CoA => acetate (module M00579, complete in this genome):
1) Acetyl-CoA <=> Acetyl phosphate. Acetyl-CoA + Orthophosphate <=> CoA + Acetyl phosphate (R00230, EC 2.3.1.8). Catalysed by phosphate acetyltransferase: pta (K6V26_25070).
2) Acetyl phosphate <=> Acetate. ATP + Acetate <=> ADP + Acetyl phosphate (R00315, EC 2.7.2.1). Catalysed by acetate kinase: K6V26_25075.

CAM (Crassulacean acid metabolism), light (module M00169, complete in this genome):
1) (S)-Malate <=> Pyruvate + CO2. (S)-Malate + NADP+ <=> Pyruvate + CO2 + NADPH + H+ (R00216, EC 1.1.1.40). Catalysed by malate dehydrogenase (oxaloacetate-decarboxylating)(NADP+): K6V26_10780.
2) Pyruvate <=> Phosphoenolpyruvate. ATP + Pyruvate + Orthophosphate <=> AMP + Phosphoenolpyruvate + Diphosphate (R00206, EC 2.7.9.1). Catalysed by pyruvate, orthophosphate dikinase: ppdK (K6V26_09650).

Reductive citrate cycle (Arnon-Buchanan cycle) (module M00173, partly present):
1) Acetyl-CoA <=> Pyruvate. 2 Reduced ferredoxin + Acetyl-CoA + CO2 + 2 H+ <=> 2 Oxidized ferredoxin + Pyruvate + CoA (R01196, EC 1.2.7.1, 1.2.7.11). Catalysed by 2-oxoglutarate/2-oxoacid ferredoxin oxidoreductase subunit alpha: K6V26_06585, K6V26_21265; 2-oxoglutarate/2-oxoacid ferredoxin oxidoreductase subunit beta: K6V26_06575, K6V26_21260; pyruvate-ferredoxin/flavodoxin oxidoreductase: nifJ (K6V26_12675). Alternatively: Pyruvate + CoA + Oxidized flavodoxin <=> Acetyl-CoA + CO2 + Reduced flavodoxin (R10866, EC 1.2.8.1). Catalysed by pyruvate-ferredoxin/flavodoxin oxidoreductase: nifJ.
2) Pyruvate <=> Phosphoenolpyruvate. Reaction R00206 (ppdK), as in step 2 of module M00169.
3) Phosphoenolpyruvate <=> Oxaloacetate. Reaction R00345. No gene is listed for this step.
Alternative to steps 2-3: Pyruvate <=> Oxaloacetate. ATP + Pyruvate + HCO3- <=> ADP + Orthophosphate + Oxaloacetate (R00344, EC 6.4.1.1). Catalysed by pyruvate carboxylase subunit B: K6V26_19905.
4) Oxaloacetate <=> (S)-Malate. (S)-Malate + NAD+ <=> Oxaloacetate + NADH + H+ (R00342, EC 1.1.1.37). Catalysed by malate dehydrogenase: mdh (K6V26_02025), K6V26_08230.
5) (S)-Malate <=> Fumarate. (S)-Malate <=> Fumarate + H2O (R01082, EC 4.2.1.2). Catalysed by fumarate hydratase, class I: K6V26_21040; fumarate hydratase, class II: fumC (K6V26_27795).
6) Fumarate <=> Succinate. Quinone + Succinate <=> Hydroquinone + Fumarate (R02164, EC 1.3.5.1). Catalysed by succinate dehydrogenase flavoprotein subunit: K6V26_23210; succinate dehydrogenase iron-sulfur subunit: K6V26_23215; succinate dehydrogenase cytochrome b subunit: K6V26_23205.
7) Succinate <=> Succinyl-CoA. ATP + Succinate + CoA <=> ADP + Orthophosphate + Succinyl-CoA (R00405, EC 6.2.1.5). Catalysed by succinyl-CoA synthetase alpha subunit: sucD (K6V26_10010); succinyl-CoA synthetase beta subunit: sucC (K6V26_10015).
8) Succinyl-CoA <=> 2-Oxoglutarate. 2 Reduced ferredoxin + Succinyl-CoA + CO2 + 2 H+ <=> 2 Oxidized ferredoxin + 2-Oxoglutarate + CoA (R01197, EC 1.2.7.11, 1.2.7.3). Catalysed by 2-oxoglutarate/2-oxoacid ferredoxin oxidoreductase subunit alpha: K6V26_06585, K6V26_21265; 2-oxoglutarate/2-oxoacid ferredoxin oxidoreductase subunit beta: K6V26_06575, K6V26_21260; 2-oxoglutarate ferredoxin oxidoreductase subunit delta: K6V26_06590; 2-oxoglutarate ferredoxin oxidoreductase subunit gamma: K6V26_06570.
9) 2-Oxoglutarate <=> Isocitrate. Isocitrate + NADP+ <=> 2-Oxoglutarate + CO2 + NADPH + H+ (R00267, EC 1.1.1.42). Catalysed by isocitrate dehydrogenase: icd (K6V26_07080).
10) Isocitrate <=> cis-Aconitate. Isocitrate <=> cis-Aconitate + H2O (R01900, EC 4.2.1.3). Catalysed by aconitate hydratase: K6V26_07075.
11) cis-Aconitate <=> Citrate. Citrate <=> cis-Aconitate + H2O (R01325, EC 4.2.1.3). Catalysed by aconitate hydratase: K6V26_07075.
12) Citrate <=> (3S)-Citryl-CoA. Reaction R01322. No gene is listed for this step.
13) (3S)-Citryl-CoA <=> Oxaloacetate + Acetyl-CoA. Reaction R00354. No gene is listed for this step.

Reductive pentose phosphate cycle (Calvin cycle) (module M00165, partly present):
1) CO2 + D-Ribulose 1,5-bisphosphate <=> 3-Phospho-D-glycerate. Reaction R00024. No gene is listed for this step.
2) 3-Phospho-D-glycerate <=> 3-Phospho-D-glyceroyl phosphate. ATP + 3-Phospho-D-glycerate <=> ADP + 3-Phospho-D-glyceroyl phosphate (R01512, EC 2.7.2.3). Catalysed by phosphoglycerate kinase: K6V26_11500.
3) 3-Phospho-D-glyceroyl phosphate <=> D-Glyceraldehyde 3-phosphate. D-Glyceraldehyde 3-phosphate + Orthophosphate + NAD+ <=> 3-Phospho-D-glyceroyl phosphate + NADH + H+ (R01061, EC 1.2.1.12). Catalysed by glyceraldehyde 3-phosphate dehydrogenase (phosphorylating): gap (K6V26_05685).
4) D-Glyceraldehyde 3-phosphate <=> Glycerone phosphate (R01015, EC 5.3.1.1). Catalysed by triosephosphate isomerase (TIM): tpiA (K6V26_20000).
5) D-Glyceraldehyde 3-phosphate + Glycerone phosphate <=> D-Fructose 1,6-bisphosphate. D-Fructose 1,6-bisphosphate <=> Glycerone phosphate + D-Glyceraldehyde 3-phosphate (R01068, EC 4.1.2.13). Catalysed by fructose-bisphosphate aldolase, class II: K6V26_15320; fructose-bisphosphate aldolase, class I: K6V26_04280.
6) D-Fructose 1,6-bisphosphate <=> D-Fructose 6-phosphate. D-Fructose 1,6-bisphosphate + H2O <=> D-Fructose 6-phosphate + Orthophosphate (R00762, EC 3.1.3.11). Catalysed by fructose-1,6-bisphosphatase III: K6V26_17950.
7) D-Fructose 6-phosphate + D-Glyceraldehyde 3-phosphate <=> D-Erythrose 4-phosphate + D-Xylulose 5-phosphate. Reaction R01067 (K6V26_12555), as in step 8 of module M00004.
8) D-Erythrose 4-phosphate + Glycerone phosphate <=> Sedoheptulose 1,7-bisphosphate. Sedoheptulose 1,7-bisphosphate <=> Glycerone phosphate + D-Erythrose 4-phosphate (R01829, EC 4.1.2.13). Catalysed by fructose-bisphosphate aldolase, class II: K6V26_15320; fructose-bisphosphate aldolase, class I: K6V26_04280.
9) From the product of step 7: D-Erythrose 4-phosphate + D-Fructose 6-phosphate <=> Sedoheptulose 7-phosphate + D-Glyceraldehyde 3-phosphate. Reaction R08575 (fsa), as in step 7 of module M00004.
10) From the product of step 8: Sedoheptulose 1,7-bisphosphate <=> Sedoheptulose 7-phosphate. Reaction R01845. No gene is listed for this step.
11) Sedoheptulose 7-phosphate + D-Glyceraldehyde 3-phosphate <=> D-Ribose 5-phosphate + D-Xylulose 5-phosphate. Reaction R01641 (K6V26_12555), as in step 6 of module M00004.
12) D-Ribose 5-phosphate <=> D-Ribulose 5-phosphate. Reaction R01056 (rpiA, rpiB), as in step 5 of module M00004.
13) From the product of step 11: D-Xylulose 5-phosphate <=> D-Ribulose 5-phosphate. Reaction R01529 (K6V26_08005, rpe), as in step 4 of module M00004.
14) D-Ribulose 5-phosphate <=> D-Ribulose 1,5-bisphosphate. Reaction R01523. No gene is listed for this step.

Further reactions:
Acetyl-CoA <=> Malonyl-CoA. ATP + Acetyl-CoA + HCO3- <=> ADP + Orthophosphate + Malonyl-CoA (R00742, EC 6.4.1.2). Catalysed by acetyl-CoA carboxylase, biotin carboxylase subunit: accC (K6V26_08610), accC (K6V26_19750).
Propanoyl-CoA <=> (S)-Methylmalonyl-CoA. ATP + Propanoyl-CoA + HCO3- <=> ADP + Orthophosphate + (S)-Methylmalonyl-CoA (R01859, EC 6.4.1.3). Catalysed by propionyl-CoA carboxylase beta subunit: K6V26_08605, K6V26_19740.
(S)-Methylmalonyl-CoA <=> (R)-Methylmalonyl-CoA. (R)-Methylmalonyl-CoA <=> (S)-Methylmalonyl-CoA (R02765, EC 5.1.99.1). Catalysed by methylmalonyl-CoA/ethylmalonyl-CoA epimerase: mce (K6V26_03875).
(R)-Methylmalonyl-CoA <=> Succinyl-CoA (R00833, EC 5.4.99.2). Catalysed by methylmalonyl-CoA mutase: mutA (K6V26_27965), scpA (K6V26_27970).
(2S)-Ethylmalonyl-CoA <=> (2R)-Ethylmalonyl-CoA (R09979, EC 5.1.99.1). Catalysed by methylmalonyl-CoA/ethylmalonyl-CoA epimerase: mce.
Oxaloacetate + Acetyl-CoA <=> Citrate. Citrate + CoA <=> Acetyl-CoA + H2O + Oxaloacetate (R00351, EC 2.3.3.1, 2.3.3.5). Catalysed by citrate synthase: K6V26_07085.
Isocitrate <=> Oxalosuccinate. Isocitrate + NADP+ <=> Oxalosuccinate + NADPH + H+ (R01899, EC 1.1.1.42). Catalysed by isocitrate dehydrogenase: icd.
Oxalosuccinate <=> 2-Oxoglutarate. Oxalosuccinate <=> 2-Oxoglutarate + CO2 (R00268, EC 1.1.1.42). Catalysed by isocitrate dehydrogenase: icd.
2-Oxoglutarate <=> L-Glutamate. L-Glutamate + NADP+ + H2O <=> 2-Oxoglutarate + Ammonia + NADPH + H+ (R00248, EC 1.4.1.13, 1.4.1.4). Catalysed by glutamate dehydrogenase (NADP+): K6V26_15935, gdhA (K6V26_16165); glutamate synthase (NADPH) large chain: gltB (K6V26_12915); glutamate synthase (NADPH) small chain: K6V26_12920, gltA (K6V26_17905).
Glycine <=> L-Serine. 5,10-Methylenetetrahydrofolate + Glycine + H2O <=> Tetrahydrofolate + L-Serine (R00945, EC 2.1.2.1). Catalysed by glycine hydroxymethyltransferase: K6V26_10965.
D-Glycerate <=> 2-Phospho-D-glycerate. D-Glycerate + ATP <=> 2-Phospho-D-glycerate + ADP (R08572, EC 2.7.1.165). Catalysed by glycerate 2-kinase: K6V26_14565.
2-Phospho-D-glycerate <=> Phosphoenolpyruvate. 2-Phospho-D-glycerate <=> Phosphoenolpyruvate + H2O (R00658, EC 4.2.1.11). Catalysed by enolase 1/2/3: eno (K6V26_27695).
Phenylacetic acid <=> Phenylacetyl-CoA. ATP + Phenylacetic acid + CoA <=> AMP + Diphosphate + Phenylacetyl-CoA (R02539, EC 6.2.1.30). Catalysed by phenylacetate-CoA ligase: K6V26_12270.
Acetate <=> Acetyl-CoA. ATP + Acetate + CoA <=> AMP + Diphosphate + Acetyl-CoA (R00235, EC 6.2.1.1). Catalysed by acetyl-CoA synthetase: K6V26_00890.
Formate + Tetrahydrofolate <=> 10-Formyltetrahydrofolate. Tetrahydrofolate + Formate + ATP <=> ADP + Orthophosphate + 10-Formyltetrahydrofolate (R00943, EC 6.3.4.3). Catalysed by formate--tetrahydrofolate ligase: K6V26_07000.
10-Formyltetrahydrofolate <=> 5,10-Methenyltetrahydrofolate. 5,10-Methenyltetrahydrofolate + H2O <=> 10-Formyltetrahydrofolate + H+ (R01655, EC 3.5.4.9). Catalysed by methylenetetrahydrofolate dehydrogenase (NADP+) / methenyltetrahydrofolate cyclohydrolase: folD (K6V26_01000).
5,10-Methenyltetrahydrofolate <=> 5,10-Methylenetetrahydrofolate. 5,10-Methylenetetrahydrofolate + NADP+ <=> 5,10-Methenyltetrahydrofolate + NADPH (R01220, EC 1.5.1.5). Catalysed by methylenetetrahydrofolate dehydrogenase (NADP+) / methenyltetrahydrofolate cyclohydrolase: folD.
5,10-Methylenetetrahydrofolate <=> 5-Methyltetrahydrofolate. 5-Methyltetrahydrofolate + NAD+ <=> 5,10-Methylenetetrahydrofolate + NADH + H+ (R07168, EC 1.5.1.54). Catalysed by methylenetetrahydrofolate reductase (NADH): metF (K6V26_12690).
(2R)-O-Phospho-3-sulfolactate <=> (2R)-3-Sulfolactate. (2R)-O-Phospho-3-sulfolactate + H2O <=> (2R)-3-Sulfolactate + Orthophosphate (R05789, EC 3.1.3.71). Catalysed by 2-phosphosulfolactate phosphatase: K6V26_14220.
(2R)-3-Sulfolactate <=> 3-Sulfopyruvate. (2R)-3-Sulfolactate + NAD+ <=> 3-Sulfopyruvate + NADH + H+ (R07136, EC 1.1.1.37). Catalysed by malate dehydrogenase: mdh, K6V26_08230.
D-Galactonate <=> 2-Dehydro-3-deoxy-D-galactonate. D-Galactonate <=> 2-Dehydro-3-deoxy-D-galactonate + H2O (R03033, EC 4.2.1.6). Catalysed by galactonate dehydratase: K6V26_06845.
L-Aspartate <=> 4-Phospho-L-aspartate. ATP + L-Aspartate <=> ADP + 4-Phospho-L-aspartate (R00480, EC 2.7.2.4). Catalysed by aspartate kinase: K6V26_02985, K6V26_15715; bifunctional aspartokinase / homoserine dehydrogenase 1: thrA (K6V26_05610).
4-Phospho-L-aspartate <=> L-Aspartate 4-semialdehyde. L-Aspartate 4-semialdehyde + Orthophosphate + NADP+ <=> 4-Phospho-L-aspartate + NADPH + H+ (R02291, EC 1.2.1.11). Catalysed by aspartate-semialdehyde dehydrogenase: K6V26_24910.
D-Fructose 6-phosphate <=> D-Fructose 1,6-bisphosphate. ATP + D-Fructose 6-phosphate <=> ADP + D-Fructose 1,6-bisphosphate (R00756, EC 2.7.1.11). Catalysed by 6-phosphofructokinase 1: pfkA (K6V26_17495); ATP-dependent phosphofructokinase / diphosphate-dependent phosphofructokinase: K6V26_21425.
Oxaloacetate <=> Phosphoenolpyruvate. ATP + Oxaloacetate <=> ADP + Phosphoenolpyruvate + CO2 (R00341, EC 4.1.1.49). Catalysed by phosphoenolpyruvate carboxykinase (ATP): pckA (K6V26_21220).
Sulfate <=> Adenylyl sulfate. ATP + Sulfate <=> Diphosphate + Adenylyl sulfate (R00529, EC 2.7.7.4). Catalysed by sulfate adenylyltransferase subunit 1: cysN (K6V26_10135); sulfate adenylyltransferase subunit 2: cysD (K6V26_10140).
Adenylyl sulfate <=> 3'-Phosphoadenylyl sulfate. ATP + Adenylyl sulfate <=> ADP + 3'-Phosphoadenylyl sulfate (R00509, EC 2.7.1.25). Catalysed by adenylylsulfate kinase: cysC (K6V26_10145).
Nitrite <=> Ammonia. Ammonia + 2 H2O + 6 Ferricytochrome c <=> Nitrite + 6 Ferrocytochrome c + 6 H+ (R05712, EC 1.7.2.2). Catalysed by nitrite reductase (cytochrome c-552): nrfA (K6V26_02905), nrfA (K6V26_05190); cytochrome c nitrite reductase small subunit: nrfH (K6V26_02900).
Thiosulfate <=> Tetrathionate. 2 Thiosulfate + Decylubiquinone <=> Tetrathionate + Decylubiquinol (R07177, EC 1.8.5.2). Catalysed by thiosulfate dehydrogenase (quinone): K6V26_07855; thiosulfate dehydrogenase (quinone) large subunit: K6V26_04335, K6V26_28035.
(Z)-But-2-ene-1,2,3-tricarboxylate <=> (2S,3R)-3-Hydroxybutane-1,2,3-tricarboxylate. (2S,3R)-3-Hydroxybutane-1,2,3-tricarboxylate <=> (Z)-But-2-ene-1,2,3-tricarboxylate + H2O (R04425, EC 4.2.1.99). Catalysed by aconitate hydratase A / 2-methylisocitrate dehydratase: K6V26_07075.
Ethylene glycol <=> Glycolaldehyde. Ethylene glycol + NAD+ <=> Glycolaldehyde + NADH + H+ (R01781, EC 1.1.1.77). Catalysed by lactaldehyde reductase: fucO (K6V26_03015).
Glycolaldehyde <=> Glycolate. Glycolaldehyde + NAD+ + H2O <=> Glycolate + NADH + H+ (R01333, EC 1.2.1.21). Catalysed by lactaldehyde dehydrogenase / glycolaldehyde dehydrogenase: aldA (K6V26_06910).
Pyruvate <=> Phosphoenolpyruvate. ATP + Pyruvate <=> ADP + Phosphoenolpyruvate (R00200, EC 2.7.1.40). Catalysed by pyruvate kinase: pyk (K6V26_24750).
Phosphonoacetaldehyde <=> Acetaldehyde. Phosphonoacetaldehyde + H2O <=> Acetaldehyde + Orthophosphate (R00747, EC 3.11.1.1). Catalysed by phosphonoacetaldehyde hydrolase: K6V26_21570.
Pyruvate <=> Acetyl-CoA. Pyruvate + CoA + NAD+ <=> Acetyl-CoA + CO2 + NADH + H+ (R00209, EC 1.2.1.104). Catalysed by dihydrolipoyl dehydrogenase: lpdA (K6V26_08115), lpdA (K6V26_22775).
Pyruvate <=> Acetyl-CoA. Acetyl-CoA + Formate <=> CoA + Pyruvate (R00212, EC 2.3.1.54). Catalysed by formate C-acetyltransferase: pflB (K6V26_26400).
L-Glutamate <=> L-Glutamine. 2 L-Glutamate + NADP+ <=> L-Glutamine + 2-Oxoglutarate + NADPH + H+ (R00114, EC 1.4.1.13). Catalysed by glutamate synthase (NADPH) large chain: gltB; glutamate synthase (NADPH) small chain: K6V26_12920, gltA.
2-Oxoglutarate <=> Succinyl-CoA. 2-Oxoglutarate + CoA + NAD+ <=> Succinyl-CoA + CO2 + NADH + H+ (R08549, EC 1.2.1.105). Catalysed by dihydrolipoyl dehydrogenase: lpdA; 2-oxoglutarate dehydrogenase E2 component (dihydrolipoamide succinyltransferase): K6V26_08105.
L-Glutamate <=> 4-Aminobutanoate. L-Glutamate <=> 4-Aminobutanoate + CO2 (R00261, EC 4.1.1.15). Catalysed by glutamate decarboxylase: K6V26_22445.
L-Glutamate <=> L-Glutamyl-tRNA(Glu). tRNA(Glu) + L-Glutamate + ATP <=> L-Glutamyl-tRNA(Glu) + Diphosphate + AMP (R05578, EC 6.1.1.17). Catalysed by glutamyl-tRNA synthetase: gltX (K6V26_28070).
Hydroxymethylbilane <=> Uroporphyrinogen III. Hydroxymethylbilane <=> Uroporphyrinogen III + H2O (R03165, EC 4.2.1.75). Catalysed by uroporphyrinogen-III synthase: K6V26_22785.
3-Phospho-D-glycerate <=> 3-Phosphonooxypyruvate. 3-Phospho-D-glycerate + NAD+ <=> 3-Phosphonooxypyruvate + NADH + H+ (R01513, EC 1.1.1.95). Catalysed by D-3-phosphoglycerate dehydrogenase / 2-oxoglutarate reductase: K6V26_04660.
Glycerone phosphate <=> Methylglyoxal. Glycerone phosphate <=> Methylglyoxal + Orthophosphate (R01016, EC 4.2.3.3). Catalysed by methylglyoxal synthase: K6V26_16345.
D-Fructose 6-phosphate <=> D-Fructose 1,6-bisphosphate. Diphosphate + D-Fructose 6-phosphate <=> Orthophosphate + D-Fructose 1,6-bisphosphate (R00764, EC 2.7.1.90). Catalysed by diphosphate-dependent phosphofructokinase: K6V26_13695; ATP-dependent phosphofructokinase / diphosphate-dependent phosphofructokinase: K6V26_21425.
D-Ribose 5-phosphate <=> 5-Phospho-alpha-D-ribose 1-diphosphate. ATP + D-Ribose 5-phosphate <=> AMP + 5-Phospho-alpha-D-ribose 1-diphosphate (R01049, EC 2.7.6.1). Catalysed by ribose-phosphate pyrophosphokinase: K6V26_16915.
Glutaconyl-1-CoA <=> Crotonoyl-CoA. Glutaconyl-1-CoA <=> Crotonoyl-CoA + CO2 (R03028, EC 1.3.8.6, 7.2.4.5). Catalysed by carboxybiotin decarboxylase: K6V26_03855, K6V26_08905, K6V26_19910; glutaconyl-CoA/methylmalonyl-CoA decarboxylase subunit gamma: K6V26_03860.
L-Serine <=> O-Acetyl-L-serine. L-Serine + Acetyl-CoA <=> O-Acetyl-L-serine + CoA (R00586, EC 2.3.1.30). Catalysed by serine O-acetyltransferase: K6V26_09190, K6V26_10585, K6V26_23180.
Hydrogen sulfide + O-Acetyl-L-serine <=> Acetate + L-Cysteine. O-Acetyl-L-serine + Hydrogen sulfide <=> L-Cysteine + Acetate (R00897, EC 2.5.1.47). Catalysed by cysteine synthase: cysK (K6V26_12390).
L-Serine <=> 5,10-Methylenetetrahydromethanopterin. L-Serine + 5,6,7,8-Tetrahydromethanopterin <=> 5,10-Methylenetetrahydromethanopterin + Glycine + H2O (R09099, EC 2.1.2.1). Catalysed by glycine hydroxymethyltransferase: K6V26_10965.
2-Phospho-D-glycerate <=> 3-Phospho-D-glycerate (R01518, EC 5.4.2.11, 5.4.2.12). Catalysed by 2,3-bisphosphoglycerate-dependent phosphoglycerate mutase: gpmA (K6V26_05815); 2,3-bisphosphoglycerate-independent phosphoglycerate mutase: gpmI (K6V26_25500); 2,3-bisphosphoglycerate-dependent phosphoglycerate mutase: K6V26_03215; 2,3-bisphosphoglycerate-independent phosphoglycerate mutase: K6V26_05605.
alpha-D-Glucose 6-phosphate <=> beta-D-Fructose 6-phosphate (R02740, EC 5.3.1.9). Catalysed by glucose-6-phosphate isomerase: K6V26_03805; glucose-6-phosphate isomerase, archaeal: K6V26_03395, K6V26_03405.
Coenzyme F420 <=> Reduced coenzyme F420. Coenzyme F420 + Hydrogen <=> Reduced coenzyme F420 (R03025, EC 1.12.98.1). Catalysed by coenzyme F420 hydrogenase subunit beta: K6V26_09400.
L-Aspartate 4-semialdehyde <=> (2S,4S)-4-Hydroxy-2,3,4,5-tetrahydrodipicolinate. L-Aspartate 4-semialdehyde + Pyruvate <=> (2S,4S)-4-Hydroxy-2,3,4,5-tetrahydrodipicolinate + H2O (R10147, EC 4.3.3.7). Catalysed by 4-hydroxy-tetrahydrodipicolinate synthase: dapA (K6V26_10110).
Ammonia <=> L-Glutamine. ATP + L-Glutamate + Ammonia <=> ADP + Orthophosphate + L-Glutamine (R00253, EC 6.3.1.2). Catalysed by glutamine synthetase: K6V26_04515, K6V26_12990, K6V26_16975.
3'-Phosphoadenylyl sulfate <=> Adenylyl sulfate. 3'-Phosphoadenylyl sulfate + H2O <=> Adenylyl sulfate + Orthophosphate (R00508, EC 3.1.3.7). Catalysed by 3'(2'), 5'-bisphosphate nucleotidase: cysQ (K6V26_10155); bifunctional oligoribonuclease and PAP phosphatase NrnA: K6V26_13455.
Hydrogen sulfide <=> Polysulfide. n Hydrogen sulfide + n Quinone <=> Polysulfide + n Hydroquinone (R10152, EC 1.8.5.4). Catalysed by sulfide:quinone oxidoreductase: K6V26_19670.
UDP-glucose <=> UDP-glucuronate. UDP-glucose + H2O + 2 NAD+ <=> UDP-glucuronate + 2 NADH + 2 H+ (R00286, EC 1.1.1.22). Catalysed by UDPglucose 6-dehydrogenase: K6V26_11420, K6V26_21185.
O-Phospho-L-serine <=> L-Serine. O-Phospho-L-serine + H2O <=> L-Serine + Orthophosphate (R00582, EC 3.1.3.3). Catalysed by phosphoserine phosphatase: serB (K6V26_09720).
(R)-Lactate <=> Pyruvate. (R)-Lactate + NAD+ <=> Pyruvate + NADH + H+ (R00704, EC 1.1.1.28). Catalysed by D-lactate dehydrogenase: K6V26_09115.
D-Fructose 1-phosphate <=> Glycerone phosphate. D-Fructose 1-phosphate <=> Glycerone phosphate + D-Glyceraldehyde (R02568, EC 4.1.2.13). Catalysed by fructose-bisphosphate aldolase, class II: K6V26_15320; fructose-bisphosphate aldolase, class I: K6V26_04280.
D-Glucose 1-phosphate <=> alpha-D-Glucose. D-Glucose 1-phosphate + H2O <=> alpha-D-Glucose + Orthophosphate (R00947, EC 3.1.3.10). Catalysed by glucose-1-phosphatase: K6V26_12450.
alpha-D-Glucose <=> beta-D-Glucose (R01602, EC 5.1.3.3). Catalysed by aldose 1-epimerase: K6V26_12535, K6V26_17435, K6V26_21815.
beta-D-Glucose <=> beta-D-Glucose 6-phosphate. ATP + beta-D-Glucose <=> ADP + beta-D-Glucose 6-phosphate (R01600, EC 2.7.1.1, 2.7.1.2). Catalysed by hexokinase: K6V26_24865; glucokinase: K6V26_03400, K6V26_12025, K6V26_17300.
alpha-D-Glucose <=> alpha-D-Glucose 6-phosphate. ATP + alpha-D-Glucose <=> ADP + alpha-D-Glucose 6-phosphate (R01786, EC 2.7.1.1, 2.7.1.2). Catalysed by hexokinase: K6V26_24865; glucokinase: K6V26_03400, K6V26_12025, K6V26_17300.
D-Glucose 1-phosphate <=> alpha-D-Glucose 6-phosphate (R00959, EC 5.4.2.2). Catalysed by phosphoglucomutase: K6V26_01240.
myo-Inositol <=> 2,4,6/3,5-Pentahydroxycyclohexanone. myo-Inositol + NAD+ <=> 2,4,6/3,5-Pentahydroxycyclohexanone + NADH + H+ (R01183, EC 1.1.1.18). Catalysed by myo-inositol 2-dehydrogenase / D-chiro-inositol 1-dehydrogenase: K6V26_05745.
2,4,6/3,5-Pentahydroxycyclohexanone <=> 3D-3,5/4-Trihydroxycyclohexane-1,2-dione. 2,4,6/3,5-Pentahydroxycyclohexanone <=> 3D-3,5/4-Trihydroxycyclohexane-1,2-dione + H2O (R02782, EC 4.2.1.44). Catalysed by inosose dehydratase: K6V26_16680.
D-Glucuronate <=> D-Fructuronate (R01482, EC 5.3.1.12). Catalysed by glucuronate isomerase: uxaC.
O-Phospho-L-homoserine <=> L-Threonine. O-Phospho-L-homoserine + H2O <=> L-Threonine + Orthophosphate (R01466, EC 4.2.3.1). Catalysed by threonine synthase: thrC (K6V26_05600).
L-Threonine <=> Glycine. L-Threonine <=> Glycine + Acetaldehyde (R00751, EC 4.1.2.48). Catalysed by threonine aldolase: K6V26_03190.
L-Homoserine <=> L-Aspartate 4-semialdehyde. L-Homoserine + NAD+ <=> L-Aspartate 4-semialdehyde + NADH + H+ (R01773, EC 1.1.1.3). Catalysed by bifunctional aspartokinase / homoserine dehydrogenase 1: thrA.
L-Homoserine <=> L-Aspartate 4-semialdehyde. L-Homoserine + NADP+ <=> L-Aspartate 4-semialdehyde + NADPH + H+ (R01775, EC 1.1.1.3). Catalysed by bifunctional aspartokinase / homoserine dehydrogenase 1: thrA.
L-Homoserine <=> O-Succinyl-L-homoserine. Succinyl-CoA + L-Homoserine <=> CoA + O-Succinyl-L-homoserine (R01777, EC 2.3.1.46). Catalysed by homoserine O-succinyltransferase/O-acetyltransferase: metA (K6V26_03060).
L-Rhamnose <=> L-Rhamnulose (R02437, EC 5.3.1.14). Catalysed by L-rhamnose isomerase: K6V26_11105.
L-Rhamnulose <=> L-Rhamnulose 1-phosphate. ATP + L-Rhamnulose <=> ADP + L-Rhamnulose 1-phosphate (R03014, EC 2.7.1.5). Catalysed by rhamnulokinase: K6V26_11110.
L-Rhamnulose 1-phosphate <=> (S)-Lactaldehyde + Glycerone phosphate. L-Rhamnulose 1-phosphate <=> Glycerone phosphate + (S)-Lactaldehyde (R02263, EC 4.1.2.19). Catalysed by rhamnulose-1-phosphate aldolase: rhaD (K6V26_11095).
(S)-Lactaldehyde <=> (S)-Lactate. (S)-Lactaldehyde + NAD+ + H2O <=> (S)-Lactate + NADH + H+ (R01446, EC 1.2.1.22). Catalysed by lactaldehyde dehydrogenase / glycolaldehyde dehydrogenase: aldA.
LL-2,6-Diaminoheptanedioate <=> meso-2,6-Diaminoheptanedioate (R02735, EC 5.1.1.7). Catalysed by diaminopimelate epimerase: dapF (K6V26_12960).
meso-2,6-Diaminoheptanedioate <=> L-Lysine. meso-2,6-Diaminoheptanedioate <=> L-Lysine + CO2 (R00451, EC 4.1.1.20). Catalysed by diaminopimelate decarboxylase: lysA (K6V26_15710).
2-Carboxy-2,5-dihydro-5-oxofuran-2-acetate <=> 2-Oxo-2,3-dihydrofuran-5-acetate. 2-Carboxy-2,5-dihydro-5-oxofuran-2-acetate <=> 2-Oxo-2,3-dihydrofuran-5-acetate + CO2 (R03470, EC 4.1.1.44). Catalysed by 4-carboxymuconolactone decarboxylase: K6V26_06925.
D-Allose 6-phosphate <=> D-Allulose 6-phosphate (R09030, EC 5.3.1.6). Catalysed by ribose 5-phosphate isomerase B: rpiB.
2-Aminoethylphosphonate <=> Phosphonoacetaldehyde. 2-Aminoethylphosphonate + Pyruvate <=> Phosphonoacetaldehyde + L-Alanine (R04152, EC 2.6.1.37). Catalysed by 2-aminoethylphosphonate-pyruvate transaminase: phnW (K6V26_21565).
O-Phospho-L-serine <=> 3-Phosphonooxypyruvate. O-Phospho-L-serine + 2-Oxoglutarate <=> 3-Phosphonooxypyruvate + L-Glutamate (R04173, EC 2.6.1.52). Catalysed by phosphoserine aminotransferase: serC (K6V26_04655).
2,3,4,5-Tetrahydrodipicolinate <=> (2S,4S)-4-Hydroxy-2,3,4,5-tetrahydrodipicolinate. 2,3,4,5-Tetrahydrodipicolinate + NAD+ + H2O <=> (2S,4S)-4-Hydroxy-2,3,4,5-tetrahydrodipicolinate + NADH + H+ (R04198, EC 1.17.1.8). Catalysed by 4-hydroxy-tetrahydrodipicolinate reductase: dapB (K6V26_21540).
2,3,4,5-Tetrahydrodipicolinate <=> (2S,4S)-4-Hydroxy-2,3,4,5-tetrahydrodipicolinate. 2,3,4,5-Tetrahydrodipicolinate + NADP+ + H2O <=> (2S,4S)-4-Hydroxy-2,3,4,5-tetrahydrodipicolinate + NADPH + H+ (R04199, EC 1.17.1.8). Catalysed by 4-hydroxy-tetrahydrodipicolinate reductase: dapB.
N-Succinyl-LL-2,6-diaminoheptanedioate <=> N-Succinyl-2-L-amino-6-oxoheptanedioate. N-Succinyl-LL-2,6-diaminoheptanedioate + 2-Oxoglutarate <=> N-Succinyl-2-L-amino-6-oxoheptanedioate + L-Glutamate (R04475, EC 2.6.1.17). Catalysed by acetylornithine/N-succinyldiaminopimelate aminotransferase: K6V26_02340.
D-Mannonate <=> 2-Dehydro-3-deoxy-D-gluconate. D-Mannonate <=> 2-Dehydro-3-deoxy-D-gluconate + H2O (R05606, EC 4.2.1.8). Catalysed by mannonate dehydratase: uxuA (K6V26_01520).
2,4-Diamino-6-nitrotoluene <=> 2,4-Diamino-6-hydroxylaminotoluene (R08034, EC 1.12.99.6). Catalysed by hydrogenase large subunit: K6V26_06405; hydrogenase small subunit: K6V26_06410.
1D-chiro-Inositol <=> 1-Keto-D-chiro-inositol. 1D-chiro-Inositol + NAD+ <=> 1-Keto-D-chiro-inositol + NADH + H+ (R09951, EC 1.1.1.369). Catalysed by myo-inositol 2-dehydrogenase / D-chiro-inositol 1-dehydrogenase: K6V26_05745.
scyllo-Inositol <=> 2,4,6/3,5-Pentahydroxycyclohexanone. scyllo-Inositol + NADP+ <=> 2,4,6/3,5-Pentahydroxycyclohexanone + NADPH + H+ (R09954, EC 1.1.1.-). Catalysed by scyllo-inositol 2-dehydrogenase (NADP+): K6V26_14215.

Other genes on the map:
kduI (K6V26_26725): 5-dehydro-4-deoxy-D-glucuronate isomerase [K01815; EC 5.3.1.17]
K6V26_12930: cupin domain-containing protein [K26933; EC 4.2.99.25]

Modules complete in this genome:
Pentose phosphate pathway (Pentose phosphate cycle) (M00004)
Pentose phosphate pathway, oxidative phase, glucose-6P => ribulose-5P (M00006)
Pentose phosphate pathway, non-oxidative phase, fructose-6P => ribose-5P (M00007)
Galacturonate degradation, bacteria, galacturonate => pyruvate + glyceraldehyde-3P (M00631)
Phosphate acetyltransferase-acetate kinase pathway, acetyl-CoA => acetate (M00579)
CAM (Crassulacean acid metabolism), light (M00169)

Related pathways:
Glycolysis / Gluconeogenesis; Citrate cycle (TCA cycle); Pentose phosphate pathway; Fructose and mannose metabolism; Ascorbate and aldarate metabolism; Purine metabolism; Glycine, serine and threonine metabolism; Lysine biosynthesis; Lysine degradation; Tyrosine metabolism; Phenylalanine metabolism; Benzoate degradation; Phosphonate and phosphinate metabolism; Inositol phosphate metabolism; Pyruvate metabolism; Glyoxylate and dicarboxylate metabolism; Methane metabolism; Carbon fixation by Calvin cycle; Other carbon fixation pathways; Vitamin B6 metabolism; Nicotinate and nicotinamide metabolism; Nitrogen metabolism; Sulfur metabolism
